Bisphenol degradation in Synechococcus sp. (strain ATCC 27144 / PCC 6301 / SAUG 1402/1)
Subsystem of Path2Models BMID000000140495, a genome-scale metabolic model of Synechococcus sp. (strain ATCC 27144 / PCC 6301 / SAUG 1402/1). It holds 4 reactions and 1 gene.
The model assigns no subsystems; reactions are grouped by the KEGG pathway of their KEGG reaction, so a group may be only a fragment of its pathway. Arrows are two-way because the pipeline did not curate directions.

reaction | equation | compartment | EC | gene rule | PMID
MNXR16964_i: R06883 | H2O + 1,2-bis(4-hydroxyphenyl)propan-2-ol + NAD(+) ⇌ H(+) + NADH(2-) + bisphenol A + dioxygen | intracellular | 1.14.-.- | syc0188_c | -
MNXR16969_i: R06888 | H2O + 2,3-Bis(4-hydroxyphenyl)-1,2-propanediol + NAD(+) ⇌ H(+) + NADH(2-) + 2,2-bis(4-hydroxyphenyl)-1-propanol + dioxygen | intracellular | 1.14.-.- | syc0188_c | -
MNXR18597_i: R09102 | Bis(4-hydroxyphenyl)methane ⇌ Bis(4-hydroxyphenyl)methanol | intracellular | 1.14.-.- | syc0188_c | -
MNXR18599_i: R09104 | 4,4'-Dihydroxybenzophenone ⇌ 4-Hydroxyphenyl-4-hydroxybenzoate | intracellular | 1.14.-.- | syc0188_c | -